Ubiquinone and other terpenoid-quinone biosynthesis in Acinetobacter baumannii
Subsystem of Acinetobacter_baumannii_KBase_DEMETER (hzauzqy/Exogenous-Nutrients), a genome-scale metabolic model of Acinetobacter baumannii. It holds 20 reactions and 8 genes.

1. Chorismate pyruvate lyase (CHRPL), EC 4.1.3.40
   chorismate → 4-hydroxybenzoate + Pyruvate  (cytosol)
   Genes: Acinetobacter_baumannii_ATCC_19606.fna_assembly.RAST.CDS.822

2. Hydroxybenzoate octaprenyltransferase (HBZOPT), EC 2.5.1.39
   4-hydroxybenzoate + all-trans-Octaprenyl diphosphate → 3-Octaprenyl-4-hydroxybenzoate + Diphosphate  (cytosol)
   Genes: Acinetobacter_baumannii_ATCC_19606.fna_assembly.RAST.CDS.823

3. Octaprenyl-hydroxybenzoate decarboxylase (OPHBDC), EC 4.1.1.98
   3-Octaprenyl-4-hydroxybenzoate + proton → 2-Octaprenylphenol + Carbon dioxide  (cytosol)

4. R04987 (NOPHMO)
   2-Octaprenylphenol + proton + Nicotinamide adenine dinucleotide phosphate - reduced + O2 → 2-Octaprenyl-6-hydroxyphenol + Water + Nicotinamide adenine dinucleotide phosphate  (cytosol)
   Genes: Acinetobacter_baumannii_ATCC_19606.fna_assembly.RAST.CDS.2448

5. 2-octaprenyl-6-hydroxyphenol methylase (OHPHM), EC 2.1.1.222
   2-Octaprenyl-6-hydroxyphenol + S-Adenosyl-L-methionine → 2-Octaprenyl-6-methoxyphenol + S-Adenosyl-L-homocysteine + proton  (cytosol)
   Genes: Acinetobacter_baumannii_ATCC_19606.fna_assembly.RAST.CDS.3444 or Acinetobacter_baumannii_ATCC_19606.fna_assembly.RAST.CDS.3444

6. 2-octaprenyl-6-methoxyphenol hydroxylase (anaerobic) (OMPHHX3)
   2-Octaprenyl-6-methoxyphenol + 2 ATP + 3 Water + Nicotinamide adenine dinucleotide → 2-Octaprenyl-6-methoxy-1,4-benzoquinol + 2 ADP + 3 proton + Nicotinamide adenine dinucleotide - reduced + 2 hydrogenphosphate  (cytosol)

7. 2-Octaprenyl-6-methoxy-benzoquinol methylase (OMBZLM), EC 2.1.1.201
   2-Octaprenyl-6-methoxy-1,4-benzoquinol + S-Adenosyl-L-methionine → 2-Octaprenyl-3-methyl-6-methoxy- 1,4-benzoquinol + S-Adenosyl-L-homocysteine + proton  (cytosol)
   Genes: Acinetobacter_baumannii_ATCC_19606.fna_assembly.RAST.CDS.3104

8. 2-Octaprenyl-3-methyl-6-methoxy-1,4-benzoquinol hydroxylase (anaerobic) (OMMBLHX3)
   2-Octaprenyl-3-methyl-6-methoxy- 1,4-benzoquinol + 2 ATP + 3 Water + Nicotinamide adenine dinucleotide → 2-Octaprenyl-3-methyl-5-hydroxy-6-methoxy-1,4-benzoquinol + 2 ADP + 3 proton + Nicotinamide adenine dinucleotide - reduced + 2 hydrogenphosphate  (cytosol)

9. 3-Dimethylubiquinonol 3-methyltransferase (DMQMT), EC 2.1.1.64
   2-Octaprenyl-3-methyl-5-hydroxy-6-methoxy-1,4-benzoquinol + S-Adenosyl-L-methionine → S-Adenosyl-L-homocysteine + proton + Ubiquinol-8  (cytosol)
   Genes: Acinetobacter_baumannii_ATCC_19606.fna_assembly.RAST.CDS.3444

10. 3-demethylubiquinone-9 3-o-methyltransferase (DMQMT2)
   S-Adenosyl-L-methionine + 2-Octaprenyl-3-methyl-5-hydroxy-6-methoxy-1,4-benzoquinone ⇌ S-Adenosyl-L-homocysteine + Ubiquinone-8  (cytosol)
   Genes: Acinetobacter_baumannii_ATCC_19606.fna_assembly.RAST.CDS.3444 or Acinetobacter_baumannii_ATCC_19606.fna_assembly.RAST.CDS.3444

11. rxn03396 (R04989)
   2-Octaprenyl-6-methoxyphenol + Nicotinamide adenine dinucleotide phosphate - reduced + O2 → 2-Octaprenyl-6-methoxy-1,4-benzoquinone + Water + proton + Nicotinamide adenine dinucleotide phosphate  (cytosol)
   Genes: Acinetobacter_baumannii_ATCC_19606.fna_assembly.RAST.CDS.2449

12. 2-Octaprenylphenol hydroxylase (anaerobic) (OPHHX3)
   2-Octaprenylphenol + 2 ATP + 3 Water + Nicotinamide adenine dinucleotide → 2-Octaprenyl-6-hydroxyphenol + 2 ADP + 3 proton + Nicotinamide adenine dinucleotide - reduced + 2 hydrogenphosphate  (cytosol)

13. isochorismate synthase (ICHORS), EC 5.4.4.2
   chorismate ⇌ Isochorismate  (cytosol)
   Genes: Acinetobacter_baumannii_ATCC_19606.fna_assembly.RAST.CDS.802 or Acinetobacter_baumannii_ATCC_19606.fna_assembly.RAST.CDS.802

14. 2-succinyl-5-enolpyruvyl-6-hydroxy-3-cyclohexene-1-carboxylic-acid synthase (SEPHCHS)
   2-Oxoglutarate + proton + Isochorismate → 2-Succinyl-5-enolpyruvyl-6-hydroxy-3-cyclohexene-1-carboxylate + Carbon dioxide  (cytosol)
   Genes: Acinetobacter_baumannii_ATCC_19606.fna_assembly.RAST.CDS.2168

15. 2-succinyl-6-hydroxy-2,4-cyclohexadiene-1-carboxylate synthase (SHCHCS3), EC 4.2.99.20
   2-Succinyl-5-enolpyruvyl-6-hydroxy-3-cyclohexene-1-carboxylate → 2-Succinyl-6-hydroxy-2,4-cyclohexadiene-1-carboxylate + Pyruvate  (cytosol)

16. O-succinylbenzoate-CoA synthase (SUCBZS), EC 4.2.1.113
   2-Succinyl-6-hydroxy-2,4-cyclohexadiene-1-carboxylate → Water + o-Succinylbenzoate  (cytosol)

17. o-succinylbenzoate-CoA ligase (SUCBZL), EC 6.2.1.26
   ATP + Coenzyme A + o-Succinylbenzoate → AMP + Diphosphate + O-Succinylbenzoyl-CoA  (cytosol)

18. naphthoate synthase (NPHS), EC 4.1.3.36
   O-Succinylbenzoyl-CoA → Coenzyme A + 1,4-Dihydroxy-2-naphthoate  (cytosol)

19. 1,4-dihydroxy-2-naphthoate octaprenyltransferase (DHNAOT4), EC 2.5.1.74
   1,4-Dihydroxy-2-naphthoate + proton + all-trans-Octaprenyl diphosphate → 2-Demethylmenaquinol 8 + Carbon dioxide + Diphosphate  (cytosol)

20. S-adenosylmethione:2-demthylmenaquinole methyltransferase (menaquinone 8) (AMMQLT8), EC 2.1.1.163
   2-Demethylmenaquinol 8 + S-Adenosyl-L-methionine → S-Adenosyl-L-homocysteine + proton + Menaquinol 8  (cytosol)

Genes: Acinetobacter_baumannii_ATCC_19606.fna_assembly.RAST.CDS.822, Acinetobacter_baumannii_ATCC_19606.fna_assembly.RAST.CDS.3444, Acinetobacter_baumannii_ATCC_19606.fna_assembly.RAST.CDS.823, Acinetobacter_baumannii_ATCC_19606.fna_assembly.RAST.CDS.802, Acinetobacter_baumannii_ATCC_19606.fna_assembly.RAST.CDS.2448, Acinetobacter_baumannii_ATCC_19606.fna_assembly.RAST.CDS.3104, Acinetobacter_baumannii_ATCC_19606.fna_assembly.RAST.CDS.2449, Acinetobacter_baumannii_ATCC_19606.fna_assembly.RAST.CDS.2168